A KEGG organism pathway
Organism: Acinetobacter sp. P1332 (Prokaryotes > Bacteria > other Gammaproteobacteria > Acinetobacter)
Projected from a reference pathway through KEGG orthologs, so not all of it need apply to this organism.
Only part of this genome's gene assignments is listed here.

Reaction sequence 1 (genes listed for only part of it):
1. 5-Phospho-alpha-D-ribose 1-diphosphate <=> 1-(5-Phospho-D-ribosyl)-ATP. 1-(5-Phospho-D-ribosyl)-ATP + Diphosphate <=> ATP + 5-Phospho-alpha-D-ribose 1-diphosphate (R01071, EC 2.4.2.17). Catalysed by ATP phosphoribosyltransferase: hisG (ACFN7Z_14260).
2. 1-(5-Phospho-D-ribosyl)-ATP => Phosphoribosyl-AMP. 1-(5-Phospho-D-ribosyl)-ATP + H2O <=> Phosphoribosyl-AMP + Diphosphate (R04035, EC 3.6.1.31). Catalysed by phosphoribosyl-AMP cyclohydrolase / phosphoribosyl-ATP pyrophosphohydrolase: hisIE (ACFN7Z_15750).
3. Phosphoribosyl-AMP => 5-(5-Phospho-D-ribosylaminoformimino)-1-(5-phosphoribosyl)-imidazole-4-carboxamide. Phosphoribosyl-AMP + H2O <=> 5-(5-Phospho-D-ribosylaminoformimino)-1-(5-phosphoribosyl)-imidazole-4-carboxamide (R04037, EC 3.5.4.19). Catalysed by phosphoribosyl-AMP cyclohydrolase / phosphoribosyl-ATP pyrophosphohydrolase: hisIE.
4. 5-(5-Phospho-D-ribosylaminoformimino)-1-(5-phosphoribosyl)-imidazole-4-carboxamide => N-(5'-Phospho-D-1'-ribulosylformimino)-5-amino-1-(5''-phospho-D-ribosyl)-4-imidazolecarboxamide. Reaction R04640.
5. N-(5'-Phospho-D-1'-ribulosylformimino)-5-amino-1-(5''-phospho-D-ribosyl)-4-imidazolecarboxamide => D-erythro-1-(Imidazol-4-yl)glycerol 3-phosphate. N-(5'-Phospho-D-1'-ribulosylformimino)-5-amino-1-(5''-phospho-D-ribosyl)-4-imidazolecarboxamide + L-Glutamine <=> D-erythro-1-(Imidazol-4-yl)glycerol 3-phosphate + 1-(5'-Phosphoribosyl)-5-amino-4-imidazolecarboxamide + L-Glutamate (R04558, EC 4.3.2.10). Catalysed by imidazole glycerol-phosphate synthase subunit HisF: hisF (ACFN7Z_01150); imidazole glycerol-phosphate synthase subunit HisH: hisH (ACFN7Z_01210).
6. D-erythro-1-(Imidazol-4-yl)glycerol 3-phosphate => 3-(Imidazol-4-yl)-2-oxopropyl phosphate. Reaction R03457.
7. 3-(Imidazol-4-yl)-2-oxopropyl phosphate <=> L-Histidinol phosphate. L-Histidinol phosphate + 2-Oxoglutarate <=> 3-(Imidazol-4-yl)-2-oxopropyl phosphate + L-Glutamate (R03243, EC 2.6.1.9). Catalysed by histidinol-phosphate aminotransferase: hisC (ACFN7Z_05185), hisC (ACFN7Z_14245).
8. L-Histidinol phosphate => L-Histidinol. Reaction R03013.
9. L-Histidinol => L-Histidinal. L-Histidinol + NAD+ <=> L-Histidinal + NADH + H+ (R03012, EC 1.1.1.23). Catalysed by histidinol dehydrogenase: hisD (ACFN7Z_14250).
10. L-Histidinal => L-Histidine. L-Histidinal + H2O + NAD+ <=> L-Histidine + NADH + H+ (R01163, EC 1.1.1.23). Catalysed by histidinol dehydrogenase: hisD.

Further reactions:
- L-Glutamate + L-Cysteine => gamma-L-Glutamyl-L-cysteine. ATP + L-Glutamate + L-Cysteine <=> ADP + Orthophosphate + gamma-L-Glutamyl-L-cysteine (R00894, EC 6.3.2.2). Catalysed by glutamate---cysteine ligase: gshA (ACFN7Z_00475).

Name of this pathway: Histidine metabolism - Acinetobacter sp. P1332
KEGG pathway acpz00340
Class: Metabolism > Amino acid metabolism

Modules complete in this genome:
- Histidine biosynthesis, PRPP => histidine (M00026)
